Vitamin B6 metabolism in an organism or community that the file does not name
Subsystem of Glutamicibacter_sp_S1_bc1_testmultiplegenomes (TheMEMOLab/SalmonMicrobialGenomeAtlas_SMGA), a genome-scale metabolic model of an organism or community that the file does not name. It holds 3 reactions and 4 genes.
The model file names no subsystems; reactions are grouped by the subsystem or pathway that their identifiers have in BiGG, VMH, KEGG or MetaCyc, so a group may be only a fragment of its pathway.

1. O Phospho 4 hydroxy L threonine 2 oxoglutarate aminotransferase (R_rxn03445), EC 2.6.1.52
   2-Oxoglutarate + O-Phospho-4-hydroxy-L-threonine <=> L-Glutamate + 2-Oxo-3-hydroxy-4-phosphobutanoate  (cytosol)
   Genes: Glutamicibacter_sp._S1_bc1__testmultiplegenomes.RAST.CDS.2552

2. O Phospho 4 hydroxy L threonine phospho lyase adding water (R_rxn03446), EC 4.2.3.1
   H2O + O-Phospho-4-hydroxy-L-threonine => Phosphate + 4-Hydroxy-L-threonine  (cytosol)
   Genes: Glutamicibacter_sp._S1_bc1__testmultiplegenomes.RAST.CDS.3354

3. Pyridoxal 5 phosphate synthase (R_rxn05144)
   L-Glutamine + Glyceraldehyde 3-phosphate + D-Ribulose 5-phosphate => 3 H2O + H+ + Phosphate + L-Glutamate + Pyridoxal 5'-phosphate  (cytosol)
   Genes: Glutamicibacter_sp._S1_bc1__testmultiplegenomes.RAST.CDS.186 or Glutamicibacter_sp._S1_bc1__testmultiplegenomes.RAST.CDS.179